Tepidimicrobiaceae_MAG_04__testmultiplegenomes_RAST_fbamodel_SEED_model (TheMEMOLab/SalmonMicrobialGenomeAtlas_SMGA): Lysine biosynthesis
Organism: an organism or community that the file does not name
8 reactions and 9 genes.
The model file names no subsystems; reactions are grouped by the subsystem or pathway that their identifiers have in BiGG, VMH, KEGG or MetaCyc, so a group may be only a fragment of its pathway.

1. N6-Acetyl-LL-2,6-diaminoheptanedioate amidohydrolase, EC 3.5.1.47
   H2O + N-acetyl-LL-2,6-diaminopimelate <=> Acetate + LL-2,6-Diaminopimelate  (cytosol_0)
   Genes: Tepidimicrobiaceae_MAG_04__testmultiplegenomes.RAST.CDS.1599

2. LL-2,6-Diaminoheptanedioate 2-epimerase, EC 5.1.1.7
   LL-2,6-Diaminopimelate <=> meso-2,6-Diaminopimelate  (cytosol_0)
   Genes: Tepidimicrobiaceae_MAG_04__testmultiplegenomes.RAST.CDS.729

3. UDP N acetylmuramoyl L alanyl D glutamate L meso 2 6 diaminoheptanedioate gamma ligase ADP forming, EC 6.3.2.13
   ATP + meso-2,6-Diaminopimelate + UDP-N-acetylmuramoyl-L-alanyl-D-glutamate => ADP + Phosphate + H+ + UDP-N-acetylmuramoyl-L-alanyl-D-gamma-glutamyl-meso-2-6-diaminopimelate  (cytosol_0)
   Genes: Tepidimicrobiaceae_MAG_04__testmultiplegenomes.RAST.CDS.1866 or Tepidimicrobiaceae_MAG_04__testmultiplegenomes.RAST.CDS.1443

4. UDP N acetylmuramoyl L alanyl D glutamyl meso 2 6 diaminoheptanedioate D alanyl D alanine ligaseADP forming, EC 6.3.2.10, 6.3.2.15
   ATP + Ala-Ala + UDP-N-acetylmuramoyl-L-alanyl-D-gamma-glutamyl-meso-2-6-diaminopimelate => ADP + Phosphate + H+ + UDP-N-acetylmuramoyl-L-alanyl-D-glutamyl-6-carboxy-L-lysyl-D-alanyl- D-alanine  (cytosol_0)
   Genes: Tepidimicrobiaceae_MAG_04__testmultiplegenomes.RAST.CDS.1704 or Tepidimicrobiaceae_MAG_04__testmultiplegenomes.RAST.CDS.1687

5. meso 2 6 diaminoheptanedioate carboxy lyase L lysine forming, EC 4.1.1.20
   H+ + meso-2,6-Diaminopimelate => CO2 + L-Lysine  (cytosol_0)
   Genes: Tepidimicrobiaceae_MAG_04__testmultiplegenomes.RAST.CDS.1597

6. N-Succinyl-LL-2,6-diaminoheptanedioate amidohydrolase, EC 3.5.1.18
   H2O + N-Succinyl-L-2,6-diaminopimelate <=> Succinate + LL-2,6-Diaminopimelate  (cytosol_0)
   Genes: Tepidimicrobiaceae_MAG_04__testmultiplegenomes.RAST.CDS.1698

7. rxn03012, EC 3.5.99.-
   L-2-Amino-6-oxopimelate => H2O + H+ + tetrahydrodipicolinate  (cytosol_0)
   Genes: unknown gene

8. L-aspartate-4-semialdehyde hydro-lyase [adding pyruvate and cyclizing; (2S,4S)-4-hydroxy-2,3,4,5-tetrahydrodipicolinate-forming], EC 4.3.3.7
   Pyruvate + L-Aspartate4-semialdehyde <=> H2O + H+ + (2S,4S)-4-Hydroxy-2,3,4,5-tetrahydrodipicolinate  (cytosol_0)
   Genes: Tepidimicrobiaceae_MAG_04__testmultiplegenomes.RAST.CDS.459